Starch and sucrose metabolism - Faecalibacterium prausnitzii L2-6
KEGG pathway fpr00500
Organism: Faecalibacterium prausnitzii L2-6 (Prokaryotes > Bacteria > Clostridia > Faecalibacterium)
Projected from a reference pathway through KEGG orthologs, so not all of it need apply to this organism.
Class: Metabolism > Carbohydrate metabolism

## Glycogen biosynthesis, glucose-1P => glycogen/starch (module M00854, complete in this genome)
(1) D-Glucose 1-phosphate => UDP-glucose. UTP + D-Glucose 1-phosphate <=> Diphosphate + UDP-glucose (R00289, EC 2.7.7.9). Catalysed by UTP--glucose-1-phosphate uridylyltransferase: FP2_05100.
(2) UDP-glucose => Amylose. Reaction R00292. No gene is listed for this step.
(3) From the substrate of step 1: D-Glucose 1-phosphate => ADP-glucose. ATP + D-Glucose 1-phosphate <=> Diphosphate + ADP-glucose (R00948, EC 2.7.7.27). Catalysed by glucose-1-phosphate adenylyltransferase: FP2_14410, FP2_14420.
(4) ADP-glucose => Amylose. ADP-glucose + Amylose <=> ADP + Amylose (R02421, EC 2.4.1.21). Catalysed by starch synthase: FP2_14430.
(5) Amylose <=> Starch (R02110, EC 2.4.1.18). Catalysed by 1,4-alpha-glucan branching enzyme: FP2_14400, FP2_26860.

## Glycogen degradation, glycogen => glucose-6P (module M00855, complete in this genome)
(1) Starch => D-Glucose 1-phosphate. Starch + Orthophosphate <=> Amylose + D-Glucose 1-phosphate (R02111, EC 2.4.1.1). Catalysed by glycogen phosphorylase: FP2_15900; 4-alpha-glucanotransferase: FP2_13480, FP2_18390; pullulanase: FP2_12060.
(2) D-Glucose 1-phosphate <=> D-Glucose 6-phosphate (R08639, EC 5.4.2.2). Catalysed by phosphoglucomutase: FP2_09940.

## Further reactions
* D-Glucose => D-Glucose 6-phosphate. ATP + D-Glucose <=> ADP + D-Glucose 6-phosphate (R00299, EC 2.7.1.2). Catalysed by glucokinase: FP2_31340.
* D-Glucose 6-phosphate <=> D-Fructose 6-phosphate (R00771, EC 5.3.1.9). Catalysed by glucose-6-phosphate isomerase: FP2_02620.
* alpha,alpha-Trehalose => alpha,alpha'-Trehalose 6-phosphate. alpha,alpha-Trehalose + Protein N(pi)-phospho-L-histidine <=> alpha,alpha'-Trehalose 6-phosphate + Protein histidine (R02780, EC 2.7.1.201). Catalysed by sugar PTS system EIIA component: FP2_25460.
* Cellobiose => D-Glucose. Cellobiose + H2O <=> 2 D-Glucose (R00306, EC 3.2.1.21). Catalysed by beta-glucosidase: FP2_13740, FP2_13750.
* 6-Phospho-beta-D-glucosyl-(1,4)-D-glucose => D-Glucose 6-phosphate + D-Glucose. 6-Phospho-beta-D-glucosyl-(1,4)-D-glucose + H2O <=> D-Glucose + D-Glucose 6-phosphate (R00839, EC 3.2.1.86). Catalysed by 6-phospho-beta-glucosidase: FP2_28840.
* Cellodextrin => Cellobiose + D-Glucose. Cellodextrin + (n-2) H2O <=> (n-2) D-Glucose + Cellobiose (R02887, EC 3.2.1.21). Catalysed by beta-glucosidase: FP2_13740, FP2_13750.
* Starch <=> Dextrin + Maltose (R02112, EC 3.2.1.133). Catalysed by cyclomaltodextrinase / maltogenic alpha-amylase / neopullulanase: FP2_26870.
* Maltose => D-Glucose. Maltose + H2O <=> 2 D-Glucose (R00028, EC 3.2.1.20). Catalysed by alpha-glucosidase: FP2_08750.
* Maltose => Maltose 6'-phosphate. Protein N(pi)-phospho-L-histidine + Maltose <=> Protein histidine + Maltose 6'-phosphate (R04111, EC 2.7.1.208). Catalysed by sugar PTS system EIIA component: FP2_25460.
* Maltose => D-Glucose + Amylose. Amylose + n D-Glucose <=> n Maltose (R05196, EC 2.4.1.25). Catalysed by 4-alpha-glucanotransferase: FP2_13480, FP2_18390.
* Dextrin => D-Glucose. Dextrin + H2O <=> D-Glucose + Dextrin (R01791, EC 3.2.1.10). Catalysed by oligo-1,6-glucosidase: FP2_08740.
* Cyclomaltodextrin => Maltodextrin. Cyclomaltodextrin + H2O <=> Maltodextrin (R03122, EC 3.2.1.54). Catalysed by cyclomaltodextrinase / maltogenic alpha-amylase / neopullulanase: FP2_26870.
* Maltodextrin => Maltose. Maltodextrin + H2O <=> Maltose (R11262, EC 3.2.1.133). Catalysed by cyclomaltodextrinase / maltogenic alpha-amylase / neopullulanase: FP2_26870.
* Sucrose => D-Glucose + D-Fructose. Sucrose + H2O <=> D-Fructose + D-Glucose (R00801, EC 3.2.1.10, 3.2.1.20, 3.2.1.26). Catalysed by oligo-1,6-glucosidase: FP2_08740; alpha-glucosidase: FP2_08750; beta-fructofuranosidase: FP2_08710.
* D-Fructose => D-Fructose 6-phosphate. ATP + D-Fructose <=> ADP + D-Fructose 6-phosphate (R00760, EC 2.7.1.4). Catalysed by fructokinase: FP2_08640, FP2_13980, FP2_24710.
* Sucrose => Sucrose 6-phosphate. Sucrose + Protein N(pi)-phospho-L-histidine <=> Sucrose 6-phosphate + Protein histidine (R00811, EC 2.7.1.211). Catalysed by sucrose PTS system EIIBCA or EIIBC component: FP2_28580.
* Sucrose 6-phosphate => D-Fructose + D-Glucose 6-phosphate. Sucrose 6-phosphate + H2O <=> D-Fructose + D-Glucose 6-phosphate (R03921, EC 3.2.1.26). Catalysed by beta-fructofuranosidase: FP2_08710.
* Sucrose => D-Fructose + Amylose. Sucrose + Amylose <=> D-Fructose + Amylose (R01823, EC 2.4.1.4). Catalysed by amylosucrase: FP2_08630.
* Isomaltose => D-Glucose. Isomaltose + H2O <=> alpha-D-Glucose + D-Glucose (R01718, EC 3.2.1.10). Catalysed by oligo-1,6-glucosidase: FP2_08740.
* beta-D-Glucoside => D-Glucose. beta-D-Glucoside + H2O <=> D-Glucose + ROH (R03527, EC 3.2.1.21). Catalysed by beta-glucosidase: FP2_13740, FP2_13750.

## Modules complete in this genome
* Glycogen degradation, glycogen => glucose-6P (M00855)
* Glycogen biosynthesis, glucose-1P => glycogen/starch (M00854)
